One subsystem of Lactobacillus paracasei strain DmW_181 (Tjmoutinho/Lactobacillus), a genome-scale metabolic model of Lacticaseibacillus paracasei: 3 reactions and 4 genes.
The model file names no subsystems; reactions are grouped by the subsystem or pathway that their identifiers have in BiGG, VMH, KEGG or MetaCyc, so a group may be only a fragment of its pathway.

1. trans-3-Chloro-2-propene-1-ol:NAD+ oxidoreductase, EC 1.1.1.1
   NAD + trans-3-Chloro-2-propene-1-ol <=> NADH + H+ + 3-Chloroallyl aldehyde  (cytosol)
   Genes: 1597__SBML_DOTpSBML_DOT__peg_._1732 or 1597__SBML_DOTpSBML_DOT__peg_._2213 or 1597__SBML_DOTpSBML_DOT__peg_._3247

2. cis-3-Chloro-2-propene-1-ol:NAD+ oxidoreductase, EC 1.1.1.1
   NAD + cis-3-Chloro-2-propene-1-ol <=> NADH + H+ + cis-3-Chloroallyl aldehyde  (cytosol)
   Genes: 1597__SBML_DOTpSBML_DOT__peg_._1732 or 1597__SBML_DOTpSBML_DOT__peg_._2213 or 1597__SBML_DOTpSBML_DOT__peg_._3247

3. dichloromethane chloride-lyase (adding H2O; chloride-hydrolysing; formaldehyde-forming), EC 4.5.1.3
   H2O + Dichloromethane <=> Formaldehyde + 2 H+ + 2 Cl-  (cytosol)
   Genes: 1597__SBML_DOTpSBML_DOT__peg_._268

Genes: 1597__SBML_DOTpSBML_DOT__peg_._1732, 1597__SBML_DOTpSBML_DOT__peg_._2213, 1597__SBML_DOTpSBML_DOT__peg_._3247, 1597__SBML_DOTpSBML_DOT__peg_._268

Subsystem: Chloroalkane and chloroalkene degradation